One subsystem of Diaphorobacter-nitroreducens (paromita98/RECONSTRUCTION-OF-GENOME-SCALE-METABOLIC-MODEL), a genome-scale metabolic model of Diaphorobacter nitroreducens: 24 reactions and 17 genes.

- 5 H+ [cytosol] + NADH [cytosol] + Ubiquinone-8 [cytosol] <-> NAD [cytosol] + 4 H+ [extracellular space] + Ubiquinol-8 [cytosol]. NADH dehydrogenase (ubiquinone-8 & 3 protons) (periplasm) (EC 7.1.1.2, 1.6.5.3), encoded by NZ_CP016278_1_411524_413077.
- H+ + NADH + Ubiquinone-8 -> NAD + Ubiquinol-8 in the cytosol. dihydronicotinamide adenine dinucleotide-coenzyme Q reductase (EC 7.1.1.2, 1.6.5.3), encoded by NZ_CP016278_1_411524_413077.
- H+ + NADH + Ubiquinone-6 -> NAD + Ubiquinol-6 in the cytosol. Complex I dehydrogenase (EC 7.1.1.2, 1.6.5.3), encoded by NZ_CP016278_1_411524_413077.
- 2 Cytochrome c3+ [extracellular space] + Ubiquinol-8 [extracellular space] -> 2 H+ [cytosol] + 2 Cytochrome c2+ [extracellular space] + Ubiquinone-8 [extracellular space]. ubiquinol---cytochrome-c reductase (EC 7.1.1.8, 1.10.2.2), encoded by NZ_CP016278_1_2391447_2390092.
- 5 H+ [cytosol] + NADH [cytosol] + methylmenaquinone 7 [cytosol] <-> NAD [cytosol] + 4 H+ [extracellular space] + methymenaquinol 7 [cytosol]. NADH dehydrogenase (methylmenaquinone-7 & 4 protons) (EC 7.1.1.2, 1.6.5.3), encoded by NZ_CP016278_1_411524_413077.
- 4 H+ + O2 + 4 Cytochrome c2+ -> 2 H2O + 4 Cytochrome c3+ in the cytosol. Ferrocytochrome-c:oxygen oxidoreductase (EC 1.9.3.1), encoded by (NZ_CP016278_1_2137482_2136853 or NZ_CP016278_1_3944534_3945625) and (NZ_CP016278_1_2138941_2137544 or NZ_CP016278_1_3945733_3947292 or NZ_CP016278_1_521306_519336) and NZ_CP016278_1_3948390_3949202.
- 2 Cytochrome c3+ + QH2 -> 2 H+ + 2 Cytochrome c2+ + Q in the cytosol. Ubiquinol:ferricytochrome-c oxidoreductase (EC 7.1.1.8, 1.10.2.2), encoded by NZ_CP016278_1_2391447_2390092.
- H+ [cytosol] + 2 Cytochrome c3+ [cytosol] + mql7 [cytosol] <-> 2 Cytochrome c2+ [cytosol] + 3 H+ [extracellular space] + Menaquinone 7 [cytosol]. cytochrome-c reductase (menaquinol 7: 3 protons) (EC 7.1.1.8, 1.10.2.2), encoded by NZ_CP016278_1_2391447_2390092.
- H+ + NADH + Menaquinone 7 -> NAD + mql7 in the cytosol. quinone reductase (EC 7.1.1.2, 1.6.5.3), encoded by NZ_CP016278_1_1118562_1119161 or NZ_CP016278_1_3183766_3183170 or NZ_CP016278_1_411524_413077.
- 5 H+ [cytosol] + NADH [cytosol] + Menaquinone 7 [cytosol] -> NAD [cytosol] + 4 H+ [extracellular space] + mql7 [cytosol]. NADH dehydrogenase (menaquinone-7 & 4 protons) (EC 7.1.1.2, 1.6.5.3), encoded by NZ_CP016278_1_411524_413077.
- H+ + NADH + Q -> NAD + QH2 in the cytosol. NADH:ubiquinone oxidoreductase (EC 7.1.1.2, 1.6.5.3), encoded by (NZ_CP016278_1_2272891_2271641 and NZ_CP016278_1_2277726_2276713 and (NZ_CP016278_1_2281157_2279952 or NZ_CP016278_1_4005098_4006657) and NZ_CP016278_1_2283225_2281762) or NZ_CP016278_1_411524_413077.
- 2 Cytochrome c3+ [cytosol] + Ubiquinol-8 [cytosol] -> 2 Cytochrome c2+ [cytosol] + 2 H+ [extracellular space] + Ubiquinone-8 [cytosol]. cytochrome-c reductase (ubiquinol8: 4 protons translocated) (EC 7.1.1.8, 1.10.2.2), encoded by NZ_CP016278_1_2391447_2390092.
- Fumarate + Menaquinol 8 -> Succinate + Menaquinone 8 in the cytosol. fumarate reductase (EC 1.3.5.1), encoded by NZ_CP016278_1_500539_499844.
- Succinate + Ubiquinone-8 -> Fumarate + Ubiquinol-8 in the cytosol. fumarate reductase complex (i.e. FRD, involved in anaerobic respiration, repressed in aerobic respiration) (EC 1.3.5.1), encoded by NZ_CP016278_1_500539_499844 or NZ_CP016278_1_502375_500573.
- Fumarate + 2-Demethylmenaquinol 8 -> Succinate + 2-Demethylmenaquinone 8 in the cytosol. fumarate reductase (EC 1.3.5.1), encoded by NZ_CP016278_1_500539_499844.
- Succinate + Ubiquinone-6 -> Fumarate + Ubiquinol-6 in the cytosol. Succinic dehydrogenase (EC 1.3.5.1), encoded by NZ_CP016278_1_500539_499844 or NZ_CP016278_1_502375_500573.
- Fumarate [cytosol] + mql7 [extracellular space] <-> Succinate [cytosol] + Menaquinone 7 [extracellular space]. succinate dehydrogenase (menaquinol 7:0 proton) (EC 1.3.5.1), encoded by NZ_CP016278_1_500539_499844.
- Fumarate [cytosol] + methymenaquinol 7 [extracellular space] -> Succinate [cytosol] + methylmenaquinone 7 [extracellular space]. succinate dehydrogenase (methylmenaquinol 7: 0proton) (EC 1.3.5.1), encoded by NZ_CP016278_1_500539_499844.
- H+ + NADH + 2-Demethylmenaquinone 8 -> NAD + 2-Demethylmenaquinol 8 in the cytosol. quinone reductase (EC 7.1.1.2, 1.6.5.3), encoded by NZ_CP016278_1_1118562_1119161 or NZ_CP016278_1_3183766_3183170 or NZ_CP016278_1_411524_413077.
- NAD [cytosol] + 3 H+ [extracellular space] + 2-Demethylmenaquinol 8 [cytosol] -> 4 H+ [cytosol] + NADH [cytosol] + 2-Demethylmenaquinone 8 [cytosol]. NADH dehydrogenase (demethylmenaquinone-8 & 3 protons) (periplasm) (EC 7.1.1.2, 1.6.5.3), encoded by NZ_CP016278_1_411524_413077.
- 3.8 H+ [cytosol] + NADH [cytosol] + 2-Demethylmenaquinone 8 [cytosol] -> NAD [cytosol] + 2.8 H+ [extracellular space] + 2-Demethylmenaquinol 8 [cytosol]. NADH dehydrogenase (demethylmenaquinone-8 & 2.8 protons) (EC 7.1.1.2, 1.6.5.3), encoded by NZ_CP016278_1_411524_413077.
- H+ + NADH + Menaquinone 8 -> NAD + Menaquinol 8 in the cytosol. NADH dehydrogenase (menaquinone-8 & 0 protons) (EC 7.1.1.2, 1.6.5.3), encoded by NZ_CP016278_1_411524_413077.
- NAD [cytosol] + 3 H+ [extracellular space] + Menaquinol 8 [cytosol] -> 4 H+ [cytosol] + NADH [cytosol] + Menaquinone 8 [cytosol]. NADH dehydrogenase (menaquinone-8 & 3 protons) (periplasm) (EC 7.1.1.2, 1.6.5.3), encoded by NZ_CP016278_1_411524_413077.
- 3 H+ [cytosol] + NADH [cytosol] + Menaquinone 8 [cytosol] -> NAD [cytosol] + 2 H+ [extracellular space] + Menaquinol 8 [cytosol]. NADH dehydrogenase (menaquinone-8 & 2 protons) (EC 7.1.1.2, 1.6.5.3), encoded by NZ_CP016278_1_411524_413077.

Subsystem: aerobic respiration I (cytochrome c)